AGORA2 Blautia torques ERR1022357: Plant polysaccharide degradation
Organism: Blautia torques ERR1022357
3 reactions and 2 genes.

- H2O + Melibiose → D-Galactose + D-glucose in the cytosol. a-galactosidase (melibiose) (EC 3.2.1.22), encoded by ERR1022357.contigs.RAST.CDS.2124 or ERR1022357.contigs.RAST.CDS.2744. MetaNetX MNXR93706.
- H2O + Stachyose ⇌ D-Galactose + Raffinose in the cytosol. a-galactosidase (stachyose) (EC 3.2.1.22), encoded by ERR1022357.contigs.RAST.CDS.2124 or ERR1022357.contigs.RAST.CDS.2744. MetaNetX MNXR35877.
- H2O + Raffinose → D-Galactose + Sucrose in the cytosol. Raffinose galactohydrolase (EC 3.2.1.22), encoded by ERR1022357.contigs.RAST.CDS.2744 or ERR1022357.contigs.RAST.CDS.2124. MetaNetX MNXR32322.